One subsystem of reducedModel-iJO-EX_xyl-D(e)-aerobic (zakandrewking/optSwap), a genome-scale metabolic model of Escherichia coli str. K-12 substr. MG1655: 16 reactions and 15 genes.

- L-Threonine → 2-Oxobutanoate + Ammonium in the cytosol. L-threonine deaminase (EC 4.3.1.19), encoded by tdcB [b3117] or ilvA [b3772].
- 2-Oxobutanoate + H+ + Pyruvate → (S)-2-Aceto-2-hydroxybutanoate + CO2 in the cytosol. 2-aceto-2-hydroxybutanoate synthase (EC 2.2.1.6), encoded by (ilvN [b3670] and ilvB [b3671]) or (ilvI [b0077] and ilvH [b0078]).
- (S)-2-Aceto-2-hydroxybutanoate + H+ + NADPH → (R)-2,3-Dihydroxy-3-methylpentanoate + NADP+ in the cytosol. ketol-acid reductoisomerase (2-Acetolactate) (EC 1.1.1.86), encoded by ilvC [b3774].
- (R)-2,3-Dihydroxy-3-methylpentanoate → (S)-3-Methyl-2-oxopentanoate + H2O in the cytosol. Dihydroxy-acid dehydratase (2,3-dihydroxy-3-methylpentanoate) (EC 4.2.1.9), encoded by ilvD [b3771].
- (S)-3-Methyl-2-oxopentanoate + L-Glutamate → 2-Oxoglutarate + L-Isoleucine in the cytosol. isoleucine transaminase (EC 2.6.1.42), encoded by ilvE [b3770].
- 2-Oxoglutarate + L-Valine ⇌ 3-Methyl-2-oxobutanoate + L-Glutamate in the cytosol. valine transaminase (EC 2.6.1.42, 2.6.1.6), encoded by ilvE [b3770].
- 3-Methyl-2-oxobutanoate + Acetyl-CoA + H2O → 3-Carboxy-3-hydroxy-4-methylpentanoate + CoA + H+ in the cytosol. 2-isopropylmalate synthase (EC 2.3.3.13), encoded by leuA [b0074].
- 3-Carboxy-3-hydroxy-4-methylpentanoate → 2-Isopropylmaleate + H2O in the cytosol. 2-isopropylmalate hydratase (EC 4.2.1.33), encoded by leuD [b0071] and leuC [b0072].
- 2-Isopropylmaleate + H2O → 3-Carboxy-2-hydroxy-4-methylpentanoate in the cytosol. 3-isopropylmalate dehydratase (EC 4.2.1.33), encoded by leuD [b0071] and leuC [b0072].
- 3-Carboxy-2-hydroxy-4-methylpentanoate + NAD+ → 3-Carboxy-4-methyl-2-oxopentanoate + H+ + NADH in the cytosol. 3-isopropylmalate dehydrogenase (EC 1.1.1.85), encoded by leuB [b0073].
- 3-Carboxy-4-methyl-2-oxopentanoate + H+ → 4-Methyl-2-oxopentanoate + CO2 in the cytosol. 2-Oxo-4-methyl-3-carboxypentanoate decarboxylation (EC 1.1.1.85), spontaneous (no gene).
- 4-Methyl-2-oxopentanoate + L-Glutamate → 2-Oxoglutarate + L-Leucine in the cytosol. leucine transaminase (irreversible) (EC 2.6.1.42, 2.6.1.6, 2.6.1.67), encoded by ilvE [b3770] or tyrB [b4054].
- 3-Methyl-2-oxobutanoate + L-Alanine ⇌ Pyruvate + L-Valine in the cytosol. Valine-pyruvate aminotransferase (EC 2.6.1.66), encoded by avtA [b3572].
- H+ + 2 Pyruvate → (S)-2-Acetolactate + CO2 in the cytosol. acetolactate synthase (EC 2.2.1.6), encoded by (ilvN [b3670] and ilvB [b3671]) or (ilvI [b0077] and ilvH [b0078]).
- (S)-2-Acetolactate + H+ + NADPH → (R)-2,3-Dihydroxy-3-methylbutanoate + NADP+ in the cytosol. ketol-acid reductoisomerase (2,3-dihydroxy-3-methylbutanoate) (EC 1.1.1.383, 1.1.1.86), encoded by ilvC [b3774].
- (R)-2,3-Dihydroxy-3-methylbutanoate → 3-Methyl-2-oxobutanoate + H2O in the cytosol. dihydroxy-acid dehydratase (2,3-dihydroxy-3-methylbutanoate) (EC 4.2.1.9), encoded by ilvD [b3771].

Genes: ilvN, ilvB, ilvI, ilvH, ilvD, ilvE, leuB, leuD, leuC, leuA, ilvC, tyrB, tdcB, ilvA, avtA

Subsystem: Valine, Leucine, and Isoleucine Metabolism